SRR9220393.asm1 (Gibbons-Lab/2021_microbiome_course_data): Phosphonate and phosphinate metabolism
Organism: an organism or community that the file does not name
3 reactions and 1 gene.
The model file names no subsystems; reactions are grouped by the subsystem or pathway that their identifiers have in BiGG, VMH, KEGG or MetaCyc, so a group may be only a fragment of its pathway.

- 2-Aminoethylphosphonate + Pyruvate <=> L-Alanine + Phosphonoacetaldehyde + H+ in the cytosol. 2 aminoethylphosphonate pyruvate transaminase, no gene assigned.
- NADH + O2 + Phosphonoacetaldehyde <=> H2O + NAD+ + Phosphonoacetate in the cytosol. Phosphonoaldehyde dehydrogenase   NADH, no gene assigned.
- H2O + Phosphonoacetate => Acetate + Phosphate in the cytosol. Phosphonoacetate hydrolase, encoded by k141_38_93.